# Microbial metabolism in diverse environments - Pseudomonas alloputida (part 2 of 3)
KEGG pathway pald01120
Organism: Pseudomonas alloputida (Prokaryotes > Bacteria > other Gammaproteobacteria > Pseudomonas)
Derived from the reference map by orthology, which does not show that the pathway is active here.

[Formaldehyde assimilation, serine pathway (module M00346, partly present)]
6. Phosphoenolpyruvate <=> Oxaloacetate. Reaction R00345 (ppc), as in step 3 of module M00173.
7. Oxaloacetate <=> (S)-Malate. Reaction R00342 (LU682_003540), as in step 8 of module M00982.
8. (S)-Malate <=> L-Malyl-CoA. Reaction R01256. No gene is listed for this step.
9. L-Malyl-CoA <=> Glyoxylate. Reaction R00473. No gene is listed for this step.
10. Glyoxylate <=> Glycine. Reaction R00588. No gene is listed for this step.

[Ectoine biosynthesis, aspartate => ectoine (module M00033, partly present)]
1. L-Aspartate <=> 4-Phospho-L-aspartate. ATP + L-Aspartate <=> ADP + 4-Phospho-L-aspartate (R00480, EC 2.7.2.4). Catalysed by aspartate kinase: LU682_007910.
2. 4-Phospho-L-aspartate <=> L-Aspartate 4-semialdehyde. L-Aspartate 4-semialdehyde + Orthophosphate + NADP+ <=> 4-Phospho-L-aspartate + NADPH + H+ (R02291, EC 1.2.1.11). Catalysed by aspartate-semialdehyde dehydrogenase: asd (LU682_021085).
3. L-Aspartate 4-semialdehyde <=> L-2,4-Diaminobutanoate. L-Glutamate + L-Aspartate 4-semialdehyde <=> 2-Oxoglutarate + L-2,4-Diaminobutanoate (R06977, EC 2.6.1.76). Catalysed by diaminobutyrate-2-oxoglutarate transaminase: LU682_008990, LU682_016630.
4. L-2,4-Diaminobutanoate <=> N(gamma)-Acetyldiaminobutyrate. Reaction R06978. No gene is listed for this step.
5. N(gamma)-Acetyldiaminobutyrate <=> Ectoine. Reaction R06979. No gene is listed for this step.

[Dimethylsulfoniopropionate (DMSP) degradation, demethylation pathway, DMSP => methanethiol (module M00990, partly present)]
1. S,S-Dimethyl-beta-propiothetin <=> 3-(Methylthio)propanoate. Reaction R10333. No gene is listed for this step.
2. 3-(Methylthio)propanoate <=> 3-(Methylthio)propanoyl-CoA. ATP + 3-(Methylthio)propanoate + CoA <=> AMP + Diphosphate + 3-(Methylthio)propanoyl-CoA (R10820, EC 6.2.1.44). Catalysed by 3-(methylthio)propionyl---CoA ligase: LU682_012240, LU682_016655.
3. 3-(Methylthio)propanoyl-CoA <=> 3-(Methylthio)acryloyl-CoA. 3-(Methylthio)propanoyl-CoA + Acceptor <=> 3-(Methylthio)acryloyl-CoA + Reduced acceptor (R11130, EC 1.3.99.41). Catalysed by 3-(methylsulfanyl)propanoyl-CoA dehydrogenase: LU682_001780, LU682_001790, LU682_012235, LU682_020760.
4. 3-(Methylthio)acryloyl-CoA <=> Methanethiol + Acetaldehyde. Reaction R10936. No gene is listed for this step.

[Further reactions]
* Acetyl-CoA <=> Malonyl-CoA. ATP + Acetyl-CoA + HCO3- <=> ADP + Orthophosphate + Malonyl-CoA (R00742, EC 6.4.1.2). Catalysed by acetyl-CoA carboxylase, biotin carboxylase subunit: accC (LU682_002965); acetyl-CoA carboxylase carboxyl transferase subunit alpha: LU682_023120; acetyl-CoA carboxylase carboxyl transferase subunit beta: accD (LU682_021050); acetyl-CoA carboxylase biotin carboxyl carrier protein: accB (LU682_002970).
* 3-Hydroxypropionyl-CoA <=> Propenoyl-CoA. 3-Hydroxypropionyl-CoA <=> Propenoyl-CoA + H2O (R03045, EC 4.2.1.17). Catalysed by enoyl-CoA hydratase: paaF, LU682_019855; 3-hydroxyacyl-CoA dehydrogenase / enoyl-CoA hydratase / 3-hydroxybutyryl-CoA epimerase / enoyl-CoA isomerase: fadB.
* 2-Hydroxymuconate <=> gamma-Oxalocrotonate (R03966, EC 5.3.2.6). Catalysed by 4-oxalocrotonate tautomerase: LU682_018130.
* 4-Hydroxy-2-oxopentanoate <=> Pyruvate + Acetaldehyde. Acetaldehyde + Pyruvate <=> 4-Hydroxy-2-oxopentanoate (R00750, EC 4.1.3.39). Catalysed by 4-hydroxy 2-oxovalerate aldolase: LU682_021920.
* 2-Hydroxy-5-methyl-cis,cis-muconate <=> 2-Oxo-5-methyl-cis-muconate (R05389, EC 5.3.2.6). Catalysed by 4-oxalocrotonate tautomerase: LU682_018130.
* Oxaloacetate + Acetyl-CoA <=> Citrate. Citrate + CoA <=> Acetyl-CoA + H2O + Oxaloacetate (R00351, EC 2.3.3.1, 2.3.3.5). Catalysed by citrate synthase: gltA (LU682_009140); 2-methylcitrate synthase: prpC.
* Isocitrate <=> Oxalosuccinate. Isocitrate + NADP+ <=> Oxalosuccinate + NADPH + H+ (R01899, EC 1.1.1.42). Catalysed by isocitrate dehydrogenase: LU682_009980, icd.
* Oxalosuccinate <=> 2-Oxoglutarate. Oxalosuccinate <=> 2-Oxoglutarate + CO2 (R00268, EC 1.1.1.42). Catalysed by isocitrate dehydrogenase: LU682_009980, icd.
* 2-Oxoglutarate <=> L-Glutamate. L-Glutamate + NADP+ + H2O <=> 2-Oxoglutarate + Ammonia + NADPH + H+ (R00248, EC 1.4.1.13, 1.4.1.4). Catalysed by glutamate dehydrogenase (NADP+): gdhA (LU682_003650); glutamate synthase (NADPH) large chain: gltB (LU682_027605); glutamate synthase (NADPH) small chain: LU682_027600.
* Acetyl phosphate <=> Acetyl-CoA. Acetyl-CoA + Orthophosphate <=> CoA + Acetyl phosphate (R00230, EC 2.3.1.8). Catalysed by phosphate acetyltransferase: pta (LU682_004190).
* Acetate <=> Acetyl-CoA. ATP + Acetate + CoA <=> AMP + Diphosphate + Acetyl-CoA (R00235, EC 6.2.1.1). Catalysed by acetyl-CoA synthetase: acs (LU682_007840), LU682_019875, acs (LU682_025635).
* 10-Formyltetrahydrofolate <=> 5,10-Methenyltetrahydrofolate. 5,10-Methenyltetrahydrofolate + H2O <=> 10-Formyltetrahydrofolate + H+ (R01655, EC 3.5.4.9). Catalysed by methylenetetrahydrofolate dehydrogenase (NADP+) / methenyltetrahydrofolate cyclohydrolase: folD (LU682_013605), folD (LU682_019510).
* 5,10-Methenyltetrahydrofolate <=> 5,10-Methylenetetrahydrofolate. 5,10-Methylenetetrahydrofolate + NADP+ <=> 5,10-Methenyltetrahydrofolate + NADPH (R01220, EC 1.5.1.5). Catalysed by methylenetetrahydrofolate dehydrogenase (NADP+) / methenyltetrahydrofolate cyclohydrolase: folD.
* 5,10-Methylenetetrahydrofolate <=> 5-Methyltetrahydrofolate. 5-Methyltetrahydrofolate + NAD+ <=> 5,10-Methylenetetrahydrofolate + NADH + H+ (R07168, EC 1.5.1.54). Catalysed by methylenetetrahydrofolate reductase (NADH): LU682_025280, metF (LU682_027110).
* 5-Aminopentanal <=> 5-Aminopentanoate. 5-Aminopentanal + NAD+ + H2O <=> 5-Aminopentanoate + NADH + H+ (R12215, EC 1.2.1.19). Catalysed by aminobutyraldehyde dehydrogenase: LU682_016625, LU682_023475.
* (2R)-3-Sulfolactate <=> 3-Sulfopyruvate. (2R)-3-Sulfolactate + NAD+ <=> 3-Sulfopyruvate + NADH + H+ (R07136, EC 1.1.1.37). Catalysed by malate dehydrogenase: LU682_003540.
* 3-Oxopropanoate <=> Acetyl-CoA. 3-Oxopropanoate + CoA + NAD+ <=> Acetyl-CoA + CO2 + NADH + H+ (R00705, EC 1.2.1.18, 1.2.1.27). Catalysed by malonate-semialdehyde dehydrogenase (acetylating) / methylmalonate-semialdehyde dehydrogenase: LU682_003165, LU682_025430.
* 3-Oxopropanoate <=> Acetyl-CoA. 3-Oxopropanoate + CoA + NADP+ <=> Acetyl-CoA + CO2 + NADPH + H+ (R00706, EC 1.2.1.18). Catalysed by malonate-semialdehyde dehydrogenase (acetylating) / methylmalonate-semialdehyde dehydrogenase: LU682_003165, LU682_025430.
* Oxaloacetate <=> Phosphoenolpyruvate. ATP + Oxaloacetate <=> ADP + Phosphoenolpyruvate + CO2 (R00341, EC 4.1.1.49). Catalysed by phosphoenolpyruvate carboxykinase (ATP): LU682_001125.
* (S)-Malate <=> Pyruvate + CO2. (S)-Malate + NADP+ <=> Pyruvate + CO2 + NADPH + H+ (R00216, EC 1.1.1.40). Catalysed by malate dehydrogenase (oxaloacetate-decarboxylating)(NADP+): LU682_027655.
* Nitrite <=> Ammonia. Ammonia + 3 NAD+ + 2 H2O <=> Nitrite + 3 NADH + 3 H+ (R00787, EC 1.7.1.15). Catalysed by nitrite reductase (NADH) large subunit: nirB (LU682_022635); nitrite reductase (NADH) small subunit: nirD (LU682_022630).
* Thiosulfate <=> Tetrathionate. 2 Thiosulfate + 2 Ferricytochrome c <=> Tetrathionate + 2 Ferrocytochrome c (R00029, EC 1.8.2.2). Catalysed by thiosulfate dehydrogenase: LU682_011060.
* Thiosulfate <=> Sulfate. Thiosulfate + 5 H2O + 8 Ferricytochrome c <=> 2 Sulfate + 8 Ferrocytochrome c + 10 H+ (R10151). Catalysed by sulfur-oxidizing protein SoxY: LU682_017245.
* Acetaldehyde <=> Acetate. Acetaldehyde + NAD+ + H2O <=> Acetate + NADH + H+ (R00710, EC 1.2.1.3). Catalysed by aldehyde dehydrogenase (NAD+): LU682_013865.
* Acetaldehyde <=> Acetate. Acetaldehyde + NADP+ + H2O <=> Acetate + NADPH + H+ (R00711, EC 1.2.1.-). Catalysed by aldehyde dehydrogenase: LU682_002900, LU682_017230.
* Glycolate <=> Glyoxylate. Glycolate + NADP+ <=> Glyoxylate + NADPH + H+ (R00465, EC 1.1.1.79). Catalysed by glyoxylate/hydroxypyruvate/2-ketogluconate reductase: LU682_025080.
* Glycolate <=> Glyoxylate. Glycolate + Oxygen <=> Glyoxylate + Hydrogen peroxide (R00475, EC 1.1.3.15). Catalysed by glycolate dehydrogenase FAD-linked subunit: glcD (LU682_011465); glycolate dehydrogenase FAD-binding subunit: glcE (LU682_011460); glycolate dehydrogenase iron-sulfur subunit: glcF (LU682_011455).
* Glycolate <=> Glyoxylate. Glycolate + Acceptor <=> Glyoxylate + Reduced acceptor (R00476, EC 1.1.99.14). Catalysed by glycolate dehydrogenase FAD-linked subunit: glcD; glycolate dehydrogenase FAD-binding subunit: glcE; glycolate dehydrogenase iron-sulfur subunit: glcF.
* Glycolate <=> Glyoxylate. Glycolate + NAD+ <=> Glyoxylate + NADH + H+ (R00717, EC 1.1.1.29). Catalysed by glycerate dehydrogenase: LU682_004135.
* Succinate <=> Succinyl-CoA. Succinyl-CoA + Acetate <=> Acetyl-CoA + Succinate (R10343, EC 2.8.3.18). Catalysed by succinyl-CoA:acetate CoA-transferase: LU682_000560.
* Fumarate + Acetoacetate <=> 4-Fumarylacetoacetate. Acetoacetate + Fumarate <=> 4-Fumarylacetoacetate + H2O (R01364, EC 3.7.1.2). Catalysed by fumarylacetoacetase: fahA (LU682_025180).
* (S)-Malate <=> Glyoxylate. (S)-Malate + CoA <=> Acetyl-CoA + H2O + Glyoxylate (R00472, EC 2.3.3.9). Catalysed by malate synthase: LU682_001720.
* Pyruvate <=> Phosphoenolpyruvate. ATP + Pyruvate <=> ADP + Phosphoenolpyruvate (R00200, EC 2.7.1.40). Catalysed by pyruvate kinase: pyk (LU682_008510), pyk (LU682_024575).
* Phosphonoacetaldehyde <=> Acetaldehyde. Phosphonoacetaldehyde + H2O <=> Acetaldehyde + Orthophosphate (R00747, EC 3.11.1.1). Catalysed by phosphonoacetaldehyde hydrolase: LU682_019900.
* Pyruvate <=> Acetyl-CoA. Pyruvate + CoA + NAD+ <=> Acetyl-CoA + CO2 + NADH + H+ (R00209, EC 1.2.1.104). Catalysed by pyruvate dehydrogenase E1 component: aceE (LU682_001625); dihydrolipoyl dehydrogenase: lpdA (LU682_007985), lpdA (LU682_009175), lpdA (LU682_029415); pyruvate dehydrogenase E2 component (dihydrolipoyllysine-residue acetyltransferase): aceF (LU682_001620), LU682_002940.
* Succinate semialdehyde <=> Succinate. Succinate semialdehyde + NAD+ + H2O <=> Succinate + NADH + H+ (R00713, EC 1.2.1.16, 1.2.1.24). Catalysed by succinate-semialdehyde dehydrogenase / glutarate-semialdehyde dehydrogenase: gabD; succinate-semialdehyde dehydrogenase: LU682_014775.
* Succinate semialdehyde <=> Succinate. Succinate semialdehyde + NADP+ + H2O <=> Succinate + NADPH + H+ (R00714, EC 1.2.1.16, 1.2.1.79). Catalysed by succinate-semialdehyde dehydrogenase / glutarate-semialdehyde dehydrogenase: gabD; succinate-semialdehyde dehydrogenase: LU682_014775.
* (S)-3-Hydroxybutanoyl-CoA <=> Acetoacetyl-CoA. (S)-3-Hydroxybutanoyl-CoA + NADP+ <=> Acetoacetyl-CoA + NADPH + H+ (R01976, EC 1.1.1.157). Catalysed by 3-hydroxybutyryl-CoA dehydrogenase: LU682_011410, paaH.
* 4-Methylcatechol <=> 3-Methyl-cis,cis-hexadienedioate. 4-Methylcatechol + Oxygen <=> 3-Methyl-cis,cis-hexadienedioate (R05299, EC 1.13.11.1). Catalysed by catechol 1,2-dioxygenase: catA.
* 3-Methyl-cis,cis-hexadienedioate <=> 3-Methylmuconolactone (R09229, EC 5.5.1.1). Catalysed by muconate cycloisomerase: LU682_011615.
* L-Glutamate <=> L-Glutamine. 2 L-Glutamate + NADP+ <=> L-Glutamine + 2-Oxoglutarate + NADPH + H+ (R00114, EC 1.4.1.13). Catalysed by glutamate synthase (NADPH) large chain: gltB; glutamate synthase (NADPH) small chain: LU682_027600.
* L-Glutamate <=> 2-Oxoglutarate. L-Glutamate + NAD+ + H2O <=> 2-Oxoglutarate + Ammonia + NADH + H+ (R00243, EC 1.4.1.2). Catalysed by glutamate dehydrogenase: LU682_020600.
* 2-Oxoglutarate <=> Succinyl-CoA. 2-Oxoglutarate + CoA + NAD+ <=> Succinyl-CoA + CO2 + NADH + H+ (R08549, EC 1.2.1.105). Catalysed by 2-oxoglutarate dehydrogenase E1 component: LU682_009165; dihydrolipoyl dehydrogenase: lpdA; 2-oxoglutarate dehydrogenase E2 component (dihydrolipoamide succinyltransferase): odhB (LU682_009170).
* 4-Aminobutanoate <=> Succinate semialdehyde. 4-Aminobutanoate + 2-Oxoglutarate <=> Succinate semialdehyde + L-Glutamate (R01648, EC 2.6.1.19). Catalysed by 5-aminovalerate/4-aminobutyrate aminotransferase: gabT.
* 4-Aminobutanoate <=> Succinate semialdehyde. 4-Aminobutanoate + Pyruvate <=> Succinate semialdehyde + L-Alanine (R10178, EC 2.6.1.96). Catalysed by 4-aminobutyrate---pyruvate transaminase: LU682_016635.
* L-Glutamate <=> L-Glutamyl-tRNA(Glu). tRNA(Glu) + L-Glutamate + ATP <=> L-Glutamyl-tRNA(Glu) + Diphosphate + AMP (R05578, EC 6.1.1.17). Catalysed by glutamyl-tRNA synthetase: gltX (LU682_021175).
* L-Glutamyl-tRNA(Glu) <=> (S)-4-Amino-5-oxopentanoate. L-Glutamyl-tRNA(Glu) + NADPH + H+ <=> (S)-4-Amino-5-oxopentanoate + tRNA(Glu) + NADP+ (R04109, EC 1.2.1.70). Catalysed by glutamyl-tRNA reductase: hemA (LU682_003980).
* (S)-4-Amino-5-oxopentanoate <=> 5-Aminolevulinate. 5-Aminolevulinate <=> (S)-4-Amino-5-oxopentanoate (R02272, EC 5.4.3.8). Catalysed by glutamate-1-semialdehyde 2,1-aminomutase: hemL (LU682_026110).
* 5-Aminolevulinate <=> Porphobilinogen. 2 5-Aminolevulinate <=> Porphobilinogen + 2 H2O (R00036, EC 4.2.1.24). Catalysed by porphobilinogen synthase: hemB (LU682_013410), hemB (LU682_016075).
* Porphobilinogen <=> Hydroxymethylbilane. 4 Porphobilinogen + H2O <=> Hydroxymethylbilane + 4 Ammonia (R00084, EC 2.5.1.61). Catalysed by hydroxymethylbilane synthase: hemC (LU682_000775).
* Hydroxymethylbilane <=> Uroporphyrinogen III. Hydroxymethylbilane <=> Uroporphyrinogen III + H2O (R03165, EC 4.2.1.75). Catalysed by uroporphyrinogen-III synthase: LU682_000780.
* Uroporphyrinogen III <=> Precorrin 2. 2 S-Adenosyl-L-methionine + Uroporphyrinogen III <=> 2 S-Adenosyl-L-homocysteine + Precorrin 2 (R03194, EC 2.1.1.107). Catalysed by uroporphyrin-III C-methyltransferase / precorrin-2 dehydrogenase / sirohydrochlorin ferrochelatase: cysG (LU682_010045); uroporphyrin-III C-methyltransferase: cobA (LU682_020550); uroporphyrin-III C-methyltransferase: LU682_000785.
* Precorrin 2 <=> Sirohydrochlorin. Precorrin 2 + NAD+ <=> Sirohydrochlorin + NADH + H+ (R03947, EC 1.3.1.76). Catalysed by uroporphyrin-III C-methyltransferase / precorrin-2 dehydrogenase / sirohydrochlorin ferrochelatase: cysG.
* Isocitrate <=> Glyoxylate. Isocitrate <=> Succinate + Glyoxylate (R00479, EC 4.1.3.1). Catalysed by isocitrate/methylisocitrate lyase: aceA.
* 3-Phospho-D-glycerate <=> 3-Phosphonooxypyruvate. 3-Phospho-D-glycerate + NAD+ <=> 3-Phosphonooxypyruvate + NADH + H+ (R01513, EC 1.1.1.95). Catalysed by D-3-phosphoglycerate dehydrogenase / 2-oxoglutarate reductase: LU682_017965, serA (LU682_028015).
* D-Glyceraldehyde 3-phosphate <=> 3-Phospho-D-glycerate. D-Glyceraldehyde 3-phosphate + NADP+ + H2O <=> 3-Phospho-D-glycerate + NADPH + H+ (R01058, EC 1.2.1.9). Catalysed by glyceraldehyde-3-phosphate dehydrogenase (NADP+): LU682_012805.
* D-Ribose 5-phosphate <=> 5-Phospho-alpha-D-ribose 1-diphosphate. ATP + D-Ribose 5-phosphate <=> AMP + 5-Phospho-alpha-D-ribose 1-diphosphate (R01049, EC 2.7.6.1). Catalysed by ribose-phosphate pyrophosphokinase: LU682_003905, prs (LU682_016905).
* N6-Hydroxy-L-lysine <=> N6-Acetyl-N6-hydroxy-L-lysine. Acetyl-CoA + N6-Hydroxy-L-lysine <=> CoA + N6-Acetyl-N6-hydroxy-L-lysine (R03168, EC 2.3.1.102). Catalysed by acetyl CoA:N6-hydroxylysine acetyl transferase: LU682_008860.
* L-Serine <=> O-Acetyl-L-serine. L-Serine + Acetyl-CoA <=> O-Acetyl-L-serine + CoA (R00586, EC 2.3.1.30). Catalysed by serine O-acetyltransferase: LU682_000995, cysE (LU682_004520), LU682_005860, LU682_014850.
* Hydrogen sulfide + O-Acetyl-L-serine <=> Acetate + L-Cysteine. O-Acetyl-L-serine + Hydrogen sulfide <=> L-Cysteine + Acetate (R00897, EC 2.5.1.47). Catalysed by cysteine synthase: cysK (LU682_007155).
* L-Serine <=> 5,10-Methylenetetrahydromethanopterin. L-Serine + 5,6,7,8-Tetrahydromethanopterin <=> 5,10-Methylenetetrahydromethanopterin + Glycine + H2O (R09099, EC 2.1.2.1). Catalysed by glycine hydroxymethyltransferase: LU682_001535, glyA.
* 2-Phospho-D-glycerate <=> 3-Phospho-D-glycerate (R01518, EC 5.4.2.12). Catalysed by 2,3-bisphosphoglycerate-independent phosphoglycerate mutase: gpmI (LU682_027500).
* 6-Phospho-D-gluconate <=> 6-Phospho-2-dehydro-D-gluconate. 6-Phospho-D-gluconate + NAD+ <=> 6-Phospho-2-dehydro-D-gluconate + NADH + H+ (R02032, EC 1.1.1.43). Catalysed by phosphogluconate 2-dehydrogenase: LU682_013135.
* 6-Phospho-D-gluconate <=> 6-Phospho-2-dehydro-D-gluconate. 6-Phospho-D-gluconate + NADP+ <=> 6-Phospho-2-dehydro-D-gluconate + NADPH + H+ (R02034, EC 1.1.1.43). Catalysed by phosphogluconate 2-dehydrogenase: LU682_013135.
* alpha-D-Glucose 6-phosphate <=> beta-D-Fructose 6-phosphate (R02740, EC 5.3.1.9). Catalysed by glucose-6-phosphate isomerase: pgi.
* Toluate <=> cis-1,2-Dihydroxy-4-methylcyclohexa-3,5-diene-1-carboxylate. Toluate + Oxygen + NADPH + H+ <=> cis-1,2-Dihydroxy-4-methylcyclohexa-3,5-diene-1-carboxylate + NADP+ (R05291, EC 1.14.12.-). Catalysed by benzoate/toluate 1,2-dioxygenase subunit alpha: benA; benzoate/toluate 1,2-dioxygenase subunit beta: benB; benzoate/toluate 1,2-dioxygenase reductase component: benC.
* cis-1,2-Dihydroxy-4-methylcyclohexa-3,5-diene-1-carboxylate <=> 4-Methylcatechol. cis-1,2-Dihydroxy-4-methylcyclohexa-3,5-diene-1-carboxylate + NADP+ <=> 4-Methylcatechol + CO2 + NADPH + H+ (R05293, EC 1.3.1.67). Catalysed by dihydroxycyclohexadiene carboxylate dehydrogenase: LU682_014705.
* Homogentisate <=> 4-Maleylacetoacetate. Homogentisate + Oxygen <=> 4-Maleylacetoacetate (R02519, EC 1.13.11.5). Catalysed by homogentisate 1,2-dioxygenase: hmgA (LU682_025185).
* 4-Maleylacetoacetate <=> 4-Fumarylacetoacetate (R03181, EC 5.2.1.2). Catalysed by maleylacetoacetate isomerase: maiA (LU682_025175).
* 3-Fumarylpyruvate <=> Fumarate + Pyruvate. 3-Fumarylpyruvate + H2O <=> Fumarate + Pyruvate (R01085, EC 3.7.1.20). Catalysed by fumarylpyruvate hydrolase: LU682_022615.
* 4-Hydroxybenzoate <=> Phenol. 4-Hydroxybenzoate <=> Phenol + CO2 (R01238, EC 4.1.1.61). Catalysed by flavin prenyltransferase: ubiX (LU682_002915).
* 3,4-Dihydroxybenzoate <=> 3-Carboxy-cis,cis-muconate. 3,4-Dihydroxybenzoate + Oxygen <=> 3-Carboxy-cis,cis-muconate (R01631, EC 1.13.11.3). Catalysed by protocatechuate 3,4-dioxygenase, alpha subunit: pcaG (LU682_025370); protocatechuate 3,4-dioxygenase, beta subunit: pcaH (LU682_025375).
* Formate <=> CO2. Formate + NAD+ <=> H+ + CO2 + NADH (R00519, EC 1.17.1.9). Catalysed by formate dehydrogenase major subunit: fdhF (LU682_020015); formate dehydrogenase iron-sulfur subunit: fdxH (LU682_002495), LU682_020020; formate dehydrogenase subunit delta: LU682_020010; formate dehydrogenase subunit gamma: LU682_002500, LU682_020025.
* 4-Hydroxybenzoate <=> 3,4-Dihydroxybenzoate. 4-Hydroxybenzoate + Oxygen + NADPH + H+ <=> 3,4-Dihydroxybenzoate + NADP+ + H2O (R01298, EC 1.14.13.2). Catalysed by p-hydroxybenzoate 3-monooxygenase: pobA (LU682_012330).
* 4-Hydroxybenzoate <=> 4-Hydroxybenzoyl-CoA. 4-Hydroxybenzoyl-CoA + H2O <=> 4-Hydroxybenzoate + CoA (R01301, EC 3.1.2.23). Catalysed by 4-hydroxybenzoyl-CoA thioesterase: ybgC (LU682_006475).
* Benzoate <=> (1R,6S)-1,6-Dihydroxycyclohexa-2,4-diene-1-carboxylate. Benzoate + NADPH + H+ + Oxygen <=> (1R,6S)-1,6-Dihydroxycyclohexa-2,4-diene-1-carboxylate + NADP+ (R05622, EC 1.14.12.10). Catalysed by benzoate/toluate 1,2-dioxygenase subunit alpha: benA; benzoate/toluate 1,2-dioxygenase subunit beta: benB; benzoate/toluate 1,2-dioxygenase reductase component: benC.
* Methylamine <=> Formaldehyde. Methylamine + H2O + 2 Amicyanin <=> Formaldehyde + Ammonia + 2 Reduced amicyanin + 2 H+ (R00606, EC 1.4.9.1). Catalysed by quinohemoprotein amine dehydrogenase: peaA (LU682_012715).
* Formaldehyde <=> Formate. Formaldehyde + NAD+ + H2O <=> Formate + NADH + H+ (R00604, EC 1.2.1.46). Catalysed by glutathione-independent formaldehyde dehydrogenase: fdhA (LU682_001565).
* S-(Hydroxymethyl)glutathione <=> S-Formylglutathione. S-(Hydroxymethyl)glutathione + NAD+ <=> S-Formylglutathione + NADH + H+ (R06983, EC 1.1.1.284). Catalysed by S-(hydroxymethyl)glutathione dehydrogenase / alcohol dehydrogenase: LU682_023080.
* S-Formylglutathione <=> Formate. S-Formylglutathione + H2O <=> Formate + Glutathione (R00527, EC 3.1.2.12). Catalysed by S-formylglutathione hydrolase: fghA (LU682_023075).
* Methylamine <=> N-Methyl-L-glutamate. Methylamine + L-Glutamate <=> Ammonia + N-Methyl-L-glutamate (R01586, EC 2.1.1.21). Catalysed by methylamine---glutamate N-methyltransferase subunit A: LU682_013585; methylamine---glutamate N-methyltransferase subunit B: LU682_013580; methylamine---glutamate N-methyltransferase subunit C: LU682_013575.
* 4-Cresol <=> 4-Hydroxybenzaldehyde. 4-Cresol + 4 Oxidized azurin + H2O <=> 4-Hydroxybenzaldehyde + 4 Reduced azurin + 4 H+ (R02675, EC 1.17.9.1). Catalysed by 4-cresol dehydrogenase (hydroxylating) flavoprotein subunit: LU682_010450; 4-cresol dehydrogenase (hydroxylating) cytochrome subunit: LU682_010460.
* 4-Hydroxybenzaldehyde <=> 4-Hydroxybenzoate. 4-Hydroxybenzaldehyde + NADP+ + H2O <=> 4-Hydroxybenzoate + NADPH + H+ (R01294, EC 1.2.1.96). Catalysed by 4-hydroxybenzaldehyde dehydrogenase (NADP+): LU682_010465.
* D-Gluconic acid <=> 6-Phospho-D-gluconate. ATP + D-Gluconic acid <=> ADP + 6-Phospho-D-gluconate (R01737, EC 2.7.1.12). Catalysed by gluconokinase: LU682_012935.
* D-Gluconic acid <=> 2-Keto-D-gluconic acid. D-Gluconic acid + NADP+ <=> 2-Keto-D-gluconic acid + NADPH + H+ (R01739, EC 1.1.1.215). Catalysed by glyoxylate/hydroxypyruvate/2-ketogluconate reductase: LU682_025080.
* 2-Keto-D-gluconic acid <=> 6-Phospho-2-dehydro-D-gluconate. ATP + 2-Keto-D-gluconic acid <=> ADP + 6-Phospho-2-dehydro-D-gluconate (R02658, EC 2.7.1.13). Catalysed by dehydrogluconokinase: LU682_013125.
* D-Gluconic acid <=> 2-Keto-D-gluconic acid. D-Gluconic acid + FAD <=> 2-Keto-D-gluconic acid + FADH2 (R01741, EC 1.1.99.3). Catalysed by gluconate 2-dehydrogenase alpha chain: LU682_013100.
* L-Aspartate 4-semialdehyde <=> (2S,4S)-4-Hydroxy-2,3,4,5-tetrahydrodipicolinate. L-Aspartate 4-semialdehyde + Pyruvate <=> (2S,4S)-4-Hydroxy-2,3,4,5-tetrahydrodipicolinate + H2O (R10147, EC 4.3.3.7). Catalysed by 4-hydroxy-tetrahydrodipicolinate synthase: dapA (LU682_006575), dapA (LU682_017435), LU682_020825.
* 3-Hydroxypimeloyl-CoA <=> 3-Oxopimeloyl-CoA. 3-Hydroxypimeloyl-CoA + NAD+ <=> 3-Oxopimeloyl-CoA + NADH + H+ (R05305, EC 1.1.1.35). Catalysed by 3-hydroxyacyl-CoA dehydrogenase / enoyl-CoA hydratase / 3-hydroxybutyryl-CoA epimerase / enoyl-CoA isomerase: fadB.
* 3-Oxopimeloyl-CoA <=> Glutaryl-CoA. 3-Oxopimeloyl-CoA + CoA <=> Glutaryl-CoA + Acetyl-CoA (R05586, EC 2.3.1.16). Catalysed by acetyl-CoA acyltransferase: LU682_020745, fadA.
* Xanthine <=> Urate. Xanthine + NAD+ + H2O <=> Urate + NADH + H+ (R02103, EC 1.17.1.4). Catalysed by xanthine dehydrogenase YagR molybdenum-binding subunit: LU682_013460; xanthine dehydrogenase YagS FAD-binding subunit: LU682_013465; xanthine dehydrogenase small subunit: xdhA (LU682_008620); xanthine dehydrogenase large subunit: xdhB (LU682_008615); xanthine dehydrogenase YagT iron-sulfur-binding subunit: LU682_013470.
* 5-Hydroxyisourate <=> 5-Hydroxy-2-oxo-4-ureido-2,5-dihydro-1H-imidazole-5-carboxylate. 5-Hydroxyisourate + H2O <=> 5-Hydroxy-2-oxo-4-ureido-2,5-dihydro-1H-imidazole-5-carboxylate (R06601, EC 3.5.2.17). Catalysed by 5-hydroxyisourate hydrolase: uraH (LU682_008585).
* (S)-Allantoin <=> Allantoate. (S)-Allantoin + H2O <=> Allantoate (R02425, EC 3.5.2.5). Catalysed by allantoinase: puuE (LU682_008580).
* Urea <=> HCO3- + Ammonia. Urea + 2 H2O <=> HCO3- + 2 Ammonia (R13420, EC 3.5.1.5). Catalysed by urease subunit alpha: ureC (LU682_016405); urease subunit beta: LU682_016410; urease subunit gamma: LU682_016415.
* Ammonia <=> L-Glutamine. ATP + L-Glutamate + Ammonia <=> ADP + Orthophosphate + L-Glutamine (R00253, EC 6.3.1.2). Catalysed by glutamine synthetase: LU682_007275, LU682_008010, glnT (LU682_013590), LU682_014790, LU682_020050, glnA (LU682_027455), LU682_028155, LU682_028165, LU682_029085.
* (S)-Ureidoglycine <=> (S)-Ureidoglycolate. (S)-Ureidoglycine + H2O <=> (S)-Ureidoglycolate + Ammonia (R05554, EC 3.5.3.26). Catalysed by (S)-ureidoglycine aminohydrolase: LU682_012365.
